Taurine and hypotaurine metabolism in Borrelia garinii BgVir
Subsystem of Path2Models BMID000000142324, a genome-scale metabolic model of Borrelia garinii BgVir. It holds 2 reactions and 2 genes.
The model assigns no subsystems; reactions are grouped by the KEGG pathway of their KEGG reaction, so a group may be only a fragment of its pathway. Arrows are two-way because the pipeline did not curate directions.

reaction | equation | compartment | EC | gene rule | PMID
acetyl-CoA:phosphate acetyltransferase | CoA + acetyl phosphate(2-) <-> acetyl-CoA(4-) + phosphate | intracellular | 2.3.1.8 | pta [KK9_0614] | -
ATP:acetate phosphotransferase | acetyl phosphate(2-) + ADP <-> acetate + ATP | intracellular | 2.7.2.1, 2.7.2.15 | KK9_RS03100 [KK9_0653] | -